Cardiolipin Biosynthesis CL(i-15:0/i-15:0/i-20:0/a-25:0) (PW453041)

Organism: Homo sapiens
Category: Metabolic

Summary:
Cardiolipin (CL) is an important component of the inner mitochondrial membrane where it constitutes about 20% of the total lipid composition. It is essential for the optimal function of numerous enzymes that are involved in mitochondrial energy metabolism (Wikipedia). Cardiolipin biosynthesis occurs mainly in the mitochondria, but there also exists an alternative synthesis route for CDP-diacylglycerol that takes place in the endoplasmic reticulum. This second route may supplement this pathway. All membrane-localized enzymes are coloured dark green in the image. First, dihydroxyacetone phosphate (or glycerone phosphate) from glycolysis is used by the cytosolic enzyme glycerol-3-phosphate dehydrogenase [NAD(+)] to synthesize sn-glycerol 3-phosphate. Second, the mitochondrial outer membrane enzyme glycerol-3-phosphate acyltransferase esterifies an acyl-group to the sn-1 position of sn-glycerol 3-phosphate to form 1-acyl-sn-glycerol 3-phosphate (lysophosphatidic acid or LPA). Third, the enzyme 1-acyl-sn-glycerol-3-phosphate acyltransferase converts LPA into phosphatidic acid (PA or 1,2-diacyl-sn-glycerol 3-phosphate) by esterifying an acyl-group to the sn-2 position of the glycerol backbone. PA is then transferred to the inner mitochondrial membrane to continue cardiolipin synthesis. Fourth, magnesium-dependent phosphatidate cytidylyltransferase catalyzes the conversion of PA into CDP-diacylglycerol. Fifth, CDP-diacylglycerol--glycerol-3-phosphate 3-phosphatidyltransferase synthesizes phosphatidylglycerophosphate (PGP). Sixth, phosphatidylglycerophosphatase and protein-tyrosine phosphatase dephosphorylates PGP to form phosphatidylglycerol (PG). Last, cardiolipin synthase catalyzes the synthesis of cardiolipin by transferring a phosphatidyl group from a second CDP-diacylglycerol to PG. It requires a divalent metal cation cofactor.

Proteins:
Glycerol-3-phosphate dehydrogenase [NAD(+)], cytoplasmic (GPD1, P21695); 1-Acyl-sn-glycerol-3-phosphate acyltransferase epsilon (AGPAT5, Q9NUQ2); Phosphatidate cytidylyltransferase 2 (CDS2, O95674); CDP-diacylglycerol--glycerol-3-phosphate 3-phosphatidyltransferase, mitochondrial (PGS1, Q32NB8); Phosphatidylglycerophosphatase and protein-tyrosine phosphatase 1 (PTPMT1, Q8WUK0); Cardiolipin synthase (CRLS1, Q9UJA2); Glycerol-3-phosphate acyltransferase

Genes in the diagram:
GPAM

Metabolites:
CDP-DG(i-15:0/i-15:0); CDP-DG(i-20:0/a-25:0); Coenzyme A; Cytidine monophosphate; Cytidine triphosphate; Dihydroxyacetone phosphate; Glycerol 3-phosphate; Hydrogen Ion; Isopentadecanoyl-CoA; LysoPA(i-15:0/0:0); NAD; NADH; PA(i-15:0/i-15:0); PG(16:0/16:0); Phosphate; Pyrophosphate; Water

Reactions among these elements:
1. Dihydroxyacetone phosphate + NADH => Glycerol 3-phosphate + NAD; enzyme: Glycerol-3-phosphate dehydrogenase [NAD(+)], cytoplasmic (GPD1)
2. Isopentadecanoyl-CoA + Glycerol 3-phosphate => Coenzyme A + LysoPA(i-15:0/0:0); enzyme: Glycerol-3-phosphate acyltransferase

References:
PMID 16678169, PMID 21173190, PMID 22409430, PMID 18238778, PMID 16460752